Fructose and mannose metabolism in an organism or community that the file does not name
Subsystem of TBE6-bin-01 (celawson87/reverseEcology), a genome-scale metabolic model of an organism or community that the file does not name. It holds 3 reactions and 6 genes.
The model file names no subsystems; reactions are grouped by the subsystem or pathway that their identifiers have in BiGG, VMH, KEGG or MetaCyc, so a group may be only a fragment of its pathway.

reaction | equation | compartment | EC | gene rule | PMID
GDP mannose 4 6 hydro lyase GDP 4 dehydro 6 deoxy D mannose forming | GDP-mannose => H2O + GDP-4-dehydro-D-rhamnose | cytosol | 4.2.1.47 | TBE6-bin-01_CDS_1615 | -
GDP-L-fucose:NADP+ 4-oxidoreductase (3,5-epimerizing) | NADP + GDP-L-fucose <=> NADPH + H+ + GDP-4-dehydro-D-rhamnose | cytosol | 1.1.1.271 | TBE6-bin-01_CDS_1616 | -
D-Mannose 6-phosphate 1,6-phosphomutase | D-mannose-6-phosphate <=> D-Mannose1-phosphate | cytosol | 5.4.2.8 | TBE6-bin-01_CDS_1399 or TBE6-bin-01_CDS_1667 or TBE6-bin-01_CDS_1897 or TBE6-bin-01_CDS_1519 | -

Genes: TBE6-bin-01_CDS_1615, TBE6-bin-01_CDS_1616, TBE6-bin-01_CDS_1399, TBE6-bin-01_CDS_1667, TBE6-bin-01_CDS_1897, TBE6-bin-01_CDS_1519